Transport, extracellular in Klebsiella pneumoniae pneumoniae MGH78578 (part 1 of 2)
Subsystem of AGORA 1.03 Klebsiella pneumoniae pneumoniae MGH78578, a genome-scale metabolic model of Klebsiella pneumoniae pneumoniae MGH78578. It holds 241 reactions and 296 genes.

reaction | equation | compartment | EC | gene rule | PMID
S-Propane-1,2-diol facilitated transport | (S)-propane-1,2-diol [extracellular space] ⇌ (S)-propane-1,2-diol [cytosol] | several | - | - | -
1,3-propanediol transporter via diffusion | Propane-1,3-diol [extracellular space] ⇌ Propane-1,3-diol [cytosol] | several | - | - | -
1,5-Diaminopentane (cadaverine) export | 1,5-Diaminopentane [cytosol] → 1,5-Diaminopentane [extracellular space] | several | - | - | -
Lysine/Cadaverine antiporter | 1,5-Diaminopentane [cytosol] + H+ [extracellular space] + L-lysinium(1+) [extracellular space] ⇌ 1,5-Diaminopentane [extracellular space] + H+ [cytosol] + L-lysinium(1+) [cytosol] | several | - | 272620.3.peg.503 | -
L-lysine reversible transport via proton symport | H+ [extracellular space] + L-lysinium(1+) [extracellular space] ⇌ H+ [cytosol] + L-lysinium(1+) [cytosol] | several | - | 272620.3.peg.2599 | -
L-lysine transport out via proton antiport (cytoplasm to extracellular) | H+ [extracellular space] + L-lysinium(1+) [cytosol] → H+ [cytosol] + L-lysinium(1+) [extracellular space] | several | - | 272620.3.peg.230 | -
L-lysine transport via ABC system | ATP [cytosol] + H2O [cytosol] + L-lysinium(1+) [extracellular space] → ADP [cytosol] + H+ [cytosol] + L-lysinium(1+) [cytosol] + phosphate [cytosol] | several | 3.6.3.21 | 272620.3.peg.2709 | -
2-Hydroxyphenylacetate transport in via proton symport reversible | 2-Hydroxyphenylacetate [extracellular space] + H+ [extracellular space] ⇌ 2-Hydroxyphenylacetate [cytosol] + H+ [cytosol] | several | - | - | -
3-Hydroxyphenylacetate transport in via proton symport reversible | 3-Hydroxyphenylacetate [extracellular space] + H+ [extracellular space] ⇌ 3-Hydroxyphenylacetate [cytosol] + H+ [cytosol] | several | - | - | -
(3,4-dihydroxyphenyl)acetate transport in via proton symport reversible | (3,4-dihydroxyphenyl)acetate [extracellular space] + H+ [extracellular space] ⇌ (3,4-dihydroxyphenyl)acetate [cytosol] + H+ [cytosol] | several | - | - | -
4-Hydroxybenzoate transport via proton symport | 4-hydroxybenzoate [extracellular space] + H+ [extracellular space] ⇌ 4-hydroxybenzoate [cytosol] + H+ [cytosol] | several | - | - | -
(4-hydroxyphenyl)acetaldehyde transport in via proton symport reversible | (4-hydroxyphenyl)acetaldehyde [extracellular space] + H+ [extracellular space] ⇌ (4-hydroxyphenyl)acetaldehyde [cytosol] + H+ [cytosol] | several | - | - | -
Transport of 5-S-Methyl-5-Thioadenosine | 5-Methylthioadenosine [extracellular space] ⇌ 5-Methylthioadenosine [cytosol] | several | - | - | -
Acetaldehyde Reversible Transport | acetaldehyde [extracellular space] ⇌ acetaldehyde [cytosol] | several | - | - | -
N-Acetyl-D-glucosamine transport via PEP:Pyr PTS | N-acetyl-D-glucosamine [extracellular space] + Phosphoenolpyruvate [cytosol] → N-acetyl-D-glucosamine 6-phosphate(2-) [cytosol] + pyruvate [cytosol] | several | - | 272620.3.peg.2768 and 272620.3.peg.2769 and 272620.3.peg.714 | -
R acetoin diffusion | (R)-Acetoin [extracellular space] ⇌ (R)-Acetoin [cytosol] | several | - | - | -
Acetate Reversible Transport via Proton Symport | acetate [extracellular space] + H+ [extracellular space] ⇌ acetate [cytosol] + H+ [cytosol] | several | - | - | -
Adenosine Transport Cnt3 | Adenosine [extracellular space] + H+ [extracellular space] ⇌ Adenosine [cytosol] + H+ [cytosol] | several | - | 272620.3.peg.1063 or 272620.3.peg.2756 or 272620.3.peg.3404 or 272620.3.peg.4848 or 272620.3.peg.554 | -
Adenosylcobalamin transport via ABC system | Adenosylcobalamin [extracellular space] + ATP [cytosol] + H2O [cytosol] → Adenosylcobalamin [cytosol] + ADP [cytosol] + H+ [cytosol] + phosphate [cytosol] | several | - | 272620.3.peg.177 and 272620.3.peg.2182 and 272620.3.peg.2185 | -
2-oxoglutarate reversible transport via symport | 2-Oxoglutarate [extracellular space] + H+ [extracellular space] ⇌ 2-Oxoglutarate [cytosol] + H+ [cytosol] | several | - | 272620.3.peg.1554 or 272620.3.peg.2918 | -
L-alanyl-L-aspartate transport via ABC system | L-alanyl-L-aspartate [extracellular space] + ATP [cytosol] + H2O [cytosol] → ADP [cytosol] + L-alanyl-L-aspartate [cytosol] + H+ [cytosol] + phosphate [cytosol] | several | - | 272620.3.peg.1025 or 272620.3.peg.1929 or (272620.3.peg.2032 and 272620.3.peg.2034 and 272620.3.peg.2036) or (272620.3.peg.2210 and 272620.3.peg.2211 and 272620.3.peg.2212 and 272620.3.peg.2214) or 272620.3.peg.2542 or 272620.3.peg.2618 or 272620.3.peg.3943 or 272620.3.peg.600 | -
L-alanyl-L-glutamine transport via ABC system | L-alanyl-L-glutamine [extracellular space] + ATP [cytosol] + H2O [cytosol] → ADP [cytosol] + L-alanyl-L-glutamine [cytosol] + H+ [cytosol] + phosphate [cytosol] | several | - | 272620.3.peg.1025 or 272620.3.peg.1929 or (272620.3.peg.2032 and 272620.3.peg.2034 and 272620.3.peg.2036) or (272620.3.peg.2210 and 272620.3.peg.2211 and 272620.3.peg.2212 and 272620.3.peg.2214) or 272620.3.peg.2542 or 272620.3.peg.2618 or 272620.3.peg.3943 or 272620.3.peg.600 | -
L-alanyl-L-glutamate transport via ABC system | L-alanyl-L-glutamate [extracellular space] + ATP [cytosol] + H2O [cytosol] → ADP [cytosol] + L-alanyl-L-glutamate [cytosol] + H+ [cytosol] + phosphate [cytosol] | several | - | 272620.3.peg.1025 or 272620.3.peg.1929 or (272620.3.peg.2032 and 272620.3.peg.2034 and 272620.3.peg.2036) or (272620.3.peg.2210 and 272620.3.peg.2211 and 272620.3.peg.2212 and 272620.3.peg.2214) or 272620.3.peg.2542 or 272620.3.peg.2618 or 272620.3.peg.3943 or 272620.3.peg.600 | -
L-alanylglycine transport via ABC system | L-alanylglycine [extracellular space] + ATP [cytosol] + H2O [cytosol] → ADP [cytosol] + L-alanylglycine [cytosol] + H+ [cytosol] + phosphate [cytosol] | several | - | 272620.3.peg.1025 or 272620.3.peg.1929 or (272620.3.peg.2032 and 272620.3.peg.2034 and 272620.3.peg.2036) or (272620.3.peg.2210 and 272620.3.peg.2211 and 272620.3.peg.2212 and 272620.3.peg.2214) or 272620.3.peg.2542 or 272620.3.peg.2618 or 272620.3.peg.3943 or 272620.3.peg.600 | -
L-alanyl-L-histidine transport via ABC system | L-alanyl-L-histidine [extracellular space] + ATP [cytosol] + H2O [cytosol] → ADP [cytosol] + L-alanyl-L-histidine [cytosol] + H+ [cytosol] + phosphate [cytosol] | several | - | 272620.3.peg.1025 or 272620.3.peg.1929 or (272620.3.peg.2032 and 272620.3.peg.2034 and 272620.3.peg.2036) or (272620.3.peg.2210 and 272620.3.peg.2211 and 272620.3.peg.2212 and 272620.3.peg.2214) or 272620.3.peg.2542 or 272620.3.peg.2618 or 272620.3.peg.3943 or 272620.3.peg.600 | -
L-alanyl-L-leucine transport via ABC system | L-alanyl-L-leucine [extracellular space] + ATP [cytosol] + H2O [cytosol] → ADP [cytosol] + L-alanyl-L-leucine [cytosol] + H+ [cytosol] + phosphate [cytosol] | several | - | 272620.3.peg.1025 or 272620.3.peg.1929 or (272620.3.peg.2032 and 272620.3.peg.2034 and 272620.3.peg.2036) or (272620.3.peg.2210 and 272620.3.peg.2211 and 272620.3.peg.2212 and 272620.3.peg.2214) or 272620.3.peg.2542 or 272620.3.peg.2618 or 272620.3.peg.3943 or 272620.3.peg.600 | -
L-alanyl-L-threonine transport via ABC system | L-alanyl-L-threonine [extracellular space] + ATP [cytosol] + H2O [cytosol] → ADP [cytosol] + L-alanyl-L-threonine [cytosol] + H+ [cytosol] + phosphate [cytosol] | several | - | 272620.3.peg.1025 or 272620.3.peg.1929 or (272620.3.peg.2032 and 272620.3.peg.2034 and 272620.3.peg.2036) or (272620.3.peg.2210 and 272620.3.peg.2211 and 272620.3.peg.2212 and 272620.3.peg.2214) or 272620.3.peg.2542 or 272620.3.peg.2618 or 272620.3.peg.3943 or 272620.3.peg.600 | -
L-Alanine Reversible Transport via Proton Symport | L-alanine [extracellular space] + H+ [extracellular space] ⇌ L-alanine [cytosol] + H+ [cytosol] | several | - | 272620.3.peg.7 | -
Allatoin transport in via proton symport | Allantoin [extracellular space] + H+ [extracellular space] ⇌ Allantoin [cytosol] + H+ [cytosol] | several | - | 272620.3.peg.1311 or 272620.3.peg.1799 or 272620.3.peg.653 | -
arbutin transport via PEP:Pyr PTS | Arbutin [extracellular space] + Phosphoenolpyruvate [cytosol] → Arbutin 6-phosphate [cytosol] + pyruvate [cytosol] | several | - | 272620.3.peg.2583 and 272620.3.peg.2768 and 272620.3.peg.2769 | -
L-arabinose transport via ABC system | L-arabinose [extracellular space] + ATP [cytosol] + H2O [cytosol] → ADP [cytosol] + L-arabinose [cytosol] + H+ [cytosol] + phosphate [cytosol] | several | 3.6.3.17 | (272620.3.peg.2409 and 272620.3.peg.2410 and 272620.3.peg.2411) or 272620.3.peg.3259 | -
L-arginine transport via ABC system | L-argininium(1+) [extracellular space] + ATP [cytosol] + H2O [cytosol] → ADP [cytosol] + L-argininium(1+) [cytosol] + H+ [cytosol] + phosphate [cytosol] | several | 3.6.3.21 | 272620.3.peg.910 and 272620.3.peg.911 and 272620.3.peg.912 and 272620.3.peg.914 | -
Y+Lat2 Utilized Transport | L-argininium(1+) [extracellular space] + Ornithine [cytosol] ⇌ L-argininium(1+) [cytosol] + Ornithine [extracellular space] | several | - | 272620.3.peg.1528 | -
ornithine transport via ABC system | ATP [cytosol] + H2O [cytosol] + Ornithine [extracellular space] → ADP [cytosol] + H+ [cytosol] + Ornithine [cytosol] + phosphate [cytosol] | several | 3.6.3.21 | 272620.3.peg.2709 | -
L arginine transport in via proton symport | L-argininium(1+) [extracellular space] + H+ [extracellular space] → L-argininium(1+) [cytosol] + H+ [cytosol] | several | - | - | -
L-asparagine reversible transport via proton symport | L-asparagine [extracellular space] + H+ [extracellular space] ⇌ L-asparagine [cytosol] + H+ [cytosol] | several | - | - | -
arsenite transport via diffusion | arsenite [extracellular space] ⇌ arsenite [cytosol] | several | - | 272620.3.peg.3311 or 272620.3.peg.4926 | -
Arsenate transport via permease | arsenate [extracellular space] ⇌ arsenate [cytosol] | several | - | 272620.3.peg.3311 or 272620.3.peg.4926 | -
Transport of (R)-3-hydroxybutanoate [extraorganism-cytosol](passive) | (R)-3-hydroxybutyrate [extracellular space] ⇌ (R)-3-hydroxybutyrate [cytosol] | several | - | 272620.3.peg.2071 | -
R R butanediol transport inout via diffusion reversible | R R 2 3 Butanediol [cytosol] ⇌ R R 2 3 Butanediol [extracellular space] | several | - | - | -
Biotin transport via ABC system | ATP [cytosol] + Biotin [extracellular space] + H2O [cytosol] → ADP [cytosol] + Biotin [cytosol] + H+ [cytosol] + phosphate [cytosol] | several | - | - | -
butanesulfonate transport via ABC system | ATP [cytosol] + butanesulfonate [extracellular space] + H2O [cytosol] → ADP [cytosol] + butanesulfonate [cytosol] + H+ [cytosol] + phosphate [cytosol] | several | - | 272620.3.peg.3140 and 272620.3.peg.987 and 272620.3.peg.988 and 272620.3.peg.990 | -
Calcium transport via proton antiport, irreversible | calcium(2+) [extracellular space] + H+ [cytosol] → calcium(2+) [cytosol] + H+ [extracellular space] | several | - | 272620.3.peg.2246 | -
Cob(1)alamin transport via ABC system | ATP [cytosol] + Cob(I)alamin [extracellular space] + H2O [cytosol] → ADP [cytosol] + Cob(I)alamin [cytosol] + H+ [cytosol] + phosphate [cytosol] | several | 3.6.3.33 | 272620.3.peg.177 and 272620.3.peg.2182 and 272620.3.peg.2185 and 272620.3.peg.4298 | -
Cob(II)alamin transport via ABC system | ATP [cytosol] + Cob(II)alamin [extracellular space] + H2O [cytosol] → ADP [cytosol] + Cob(II)alamin [cytosol] + H+ [cytosol] + phosphate [cytosol] | several | - | 272620.3.peg.177 and 272620.3.peg.2182 and 272620.3.peg.2185 | -
cadmium transport out via ABC system | ATP [cytosol] + Cadmium [cytosol] + H2O [cytosol] → ADP [cytosol] + Cadmium [extracellular space] + H+ [cytosol] + phosphate [cytosol] | several | 3.6.3.3, 3.6.3.46 | 272620.3.peg.3878 or 272620.3.peg.470 or 272620.3.peg.4947 | -
cellobiose transport via PEPPyr PTS | cellobiose [extracellular space] + Phosphoenolpyruvate [cytosol] → 6-Phospho-beta-D-glucosyl-(1,4)-D-glucose [cytosol] + pyruvate [cytosol] | several | - | (272620.3.peg.1251 and 272620.3.peg.3071 and 272620.3.peg.3072 and 272620.3.peg.3073 and 272620.3.peg.4098) or (272620.3.peg.1251 and 272620.3.peg.3253) or (272620.3.peg.1251 and 272620.3.peg.3253 and 272620.3.peg.4096 and 272620.3.peg.4097 and 272620.3.peg.4098 and 272620.3.peg.4665 and 272620.3.peg.4835) or (272620.3.peg.1251 and 272620.3.peg.4663 and 272620.3.peg.4665) or (272620.3.peg.1251 and 272620.3.peg.4835) or 272620.3.peg.4392 | -
L-cysteinylglycine transport via ABC system | ATP [cytosol] + L-cysteinylglycine [extracellular space] + H2O [cytosol] → ADP [cytosol] + L-cysteinylglycine [cytosol] + H+ [cytosol] + phosphate [cytosol] | several | - | 272620.3.peg.1025 or 272620.3.peg.1929 or (272620.3.peg.2032 and 272620.3.peg.2034 and 272620.3.peg.2036) or (272620.3.peg.2210 and 272620.3.peg.2211 and 272620.3.peg.2212 and 272620.3.peg.2214) or 272620.3.peg.2542 or 272620.3.peg.2618 or 272620.3.peg.3943 or 272620.3.peg.600 | -
choline transport via proton symport, reversible | Choline [extracellular space] + H+ [extracellular space] ⇌ Choline [cytosol] + H+ [cytosol] | several | - | 272620.3.peg.1031 or 272620.3.peg.605 | -
CO2 Transporter via Diffusion | CO2 [extracellular space] ⇌ CO2 [cytosol] | several | - | - | -
cobalt transport in/out via permease (no H+) | Co2+ [cytosol] ⇌ Co2+ [extracellular space] | several | - | 272620.3.peg.4346 | -
cytosine transport in via proton symport | cytosine [extracellular space] + H+ [extracellular space] → cytosine [cytosol] + H+ [cytosol] | several | - | 272620.3.peg.1311 or 272620.3.peg.1799 or 272620.3.peg.653 | -
L-cysteine reversible transport via proton symport | L-cysteine [extracellular space] + H+ [extracellular space] ⇌ L-cysteine [cytosol] + H+ [cytosol] | several | - | - | -
Cytidine Transport in via Proton Symport, Reversible | Cytidine [extracellular space] + H+ [extracellular space] ⇌ Cytidine [cytosol] + H+ [cytosol] | several | - | 272620.3.peg.1063 or 272620.3.peg.2756 or 272620.3.peg.3404 or 272620.3.peg.4848 or 272620.3.peg.554 | -
diacetyl transport out via proton antiport | Diacetyl [cytosol] + H+ [extracellular space] → Diacetyl [extracellular space] + H+ [cytosol] | several | - | - | -
deoxyadenosine transport in via proton symport reversible | 2-deoxyadenosine [extracellular space] + H+ [extracellular space] ⇌ 2-deoxyadenosine [cytosol] + H+ [cytosol] | several | - | (272620.3.peg.1063 and 272620.3.peg.3404) or (272620.3.peg.1063 and 272620.3.peg.554) or (272620.3.peg.2756 and 272620.3.peg.3404) or (272620.3.peg.2756 and 272620.3.peg.554) or (272620.3.peg.3404 and 272620.3.peg.4848) or (272620.3.peg.4848 and 272620.3.peg.554) | -
D-Alanine Transport via Proton Symport | D-alanine [extracellular space] + H+ [extracellular space] ⇌ D-alanine [cytosol] + H+ [cytosol] | several | - | 272620.3.peg.1502 or 272620.3.peg.1502 or 272620.3.peg.4616 or 272620.3.peg.4616 | -
deoxycytidine transport in via proton symport reversible | Deoxycytidine [extracellular space] + H+ [extracellular space] ⇌ Deoxycytidine [cytosol] + H+ [cytosol] | several | - | 272620.3.peg.1063 or 272620.3.peg.2756 or 272620.3.peg.3404 or 272620.3.peg.4848 or 272620.3.peg.554 | -
Fatty acid (dodecanoate) transport via facilitated irreversible diffusion | laurate [extracellular space] ⇌ laurate [cytosol] | several | - | - | -
2-dehydro-3-deoxy-D-gluconate transport via proton symport, reversible | 2-Dehydro-3-deoxy-D-gluconate [extracellular space] + H+ [extracellular space] ⇌ 2-Dehydro-3-deoxy-D-gluconate [cytosol] + H+ [cytosol] | several | - | 272620.3.peg.1140 | -
deoxyguanosine transport in via proton symport | Deoxyguanosine [extracellular space] + H+ [extracellular space] → Deoxyguanosine [cytosol] + H+ [cytosol] | several | - | 272620.3.peg.1063 or 272620.3.peg.2756 or 272620.3.peg.3404 or 272620.3.peg.4848 or 272620.3.peg.554 | -
2,3-dihydroxicinnamic acid transport in via proton symport reversible | 2,3-dihydroxicinnamic acid [extracellular space] + H+ [extracellular space] ⇌ 2,3-dihydroxicinnamic acid [cytosol] + H+ [cytosol] | several | - | - | -
3-(2,3-Dihydroxyphenyl)propanoate transport in via proton symport reversible | 3-(2,3-Dihydroxyphenyl)propanoate [extracellular space] + H+ [extracellular space] ⇌ 3-(2,3-Dihydroxyphenyl)propanoate [cytosol] + H+ [cytosol] | several | - | - | -
deoxyinosine transport in via proton symport | Deoxyinosine [extracellular space] + H+ [extracellular space] → Deoxyinosine [cytosol] + H+ [cytosol] | several | - | 272620.3.peg.1063 or 272620.3.peg.2756 or 272620.3.peg.3404 or 272620.3.peg.4848 or 272620.3.peg.554 | -
Deoxyribose transport via ABC system | ATP [cytosol] + 2-deoxy-D-ribose [extracellular space] + H2O [cytosol] → ADP [cytosol] + 2-deoxy-D-ribose [cytosol] + H+ [cytosol] + phosphate [cytosol] | several | - | 272620.3.peg.1744 or 272620.3.peg.2262 or (272620.3.peg.4196 and 272620.3.peg.4197 and 272620.3.peg.4198 and 272620.3.peg.4199) or (272620.3.peg.4505 and 272620.3.peg.4506) or (272620.3.peg.616 and 272620.3.peg.619) or (272620.3.peg.641 and 272620.3.peg.642) or 272620.3.peg.658 | -
d_Serine transport via proton symport | H+ [extracellular space] + D-serine [extracellular space] ⇌ H+ [cytosol] + D-serine [cytosol] | several | - | 272620.3.peg.1502 or 272620.3.peg.4616 | -
deoxyuridine transport in via proton symport | Deoxyuridine [extracellular space] + H+ [extracellular space] → Deoxyuridine [cytosol] + H+ [cytosol] | several | - | 272620.3.peg.1063 or 272620.3.peg.2756 or 272620.3.peg.3404 or 272620.3.peg.4848 or 272620.3.peg.554 | -
D-Lactate Transport via Proton Symport | H+ [extracellular space] + (R)-lactate [extracellular space] ⇌ H+ [cytosol] + (R)-lactate [cytosol] | several | - | - | -
Ethanolamine transport in via proton symport | etha [extracellular space] + H+ [extracellular space] → Ethanolamine [cytosol] + H+ [cytosol] | several | - | 272620.3.peg.2792 or 272620.3.peg.309 | -
ethanesulfonate transport via ABC system | ATP [cytosol] + ethanesulfonate [extracellular space] + H2O [cytosol] → ADP [cytosol] + ethanesulfonate [cytosol] + H+ [cytosol] + phosphate [cytosol] | several | - | 272620.3.peg.3140 and 272620.3.peg.987 and 272620.3.peg.988 and 272620.3.peg.990 | -
Ethanol Reversible Transport | ethanol [extracellular space] ⇌ ethanol [cytosol] | several | - | - | -
Fucose 1-phosphate transport via phosphate antiport | L-Fucose 1-phosphate [extracellular space] + 2 phosphate [cytosol] ⇌ L-Fucose 1-phosphate [cytosol] + 2 phosphate [extracellular space] | several | - | 272620.3.peg.4111 | -
iron (II) transport via ABC system | ATP [cytosol] + Fe2+ [extracellular space] + H2O [cytosol] → ADP [cytosol] + Fe2+ [cytosol] + H+ [cytosol] + phosphate [cytosol] | several | - | 272620.3.peg.3822 | -
iron (III) transport via ABC system | ATP [cytosol] + Fe3+ [extracellular space] + H2O [cytosol] → ADP [cytosol] + Fe3+ [cytosol] + H+ [cytosol] + phosphate [cytosol] | several | 3.6.3.30 | - | -
iron III transport | Fe3+ [extracellular space] → Fe3+ [cytosol] | several | - | 272620.3.peg.1065 and 272620.3.peg.1066 | -
Ferrichrome transport via ABC module | ATP [cytosol] + Ferrichrome [extracellular space] + H2O [cytosol] → ADP [cytosol] + Ferrichrome [cytosol] + H+ [cytosol] + phosphate [cytosol] | several | - | 272620.3.peg.170 and 272620.3.peg.171 and 272620.3.peg.172 | -
iron (III) dicitrate transport via ABC system | ATP [cytosol] + 2 Citrate [extracellular space] + Fe3+ [extracellular space] + H2O [cytosol] → ADP [cytosol] + 2 Citrate [cytosol] + Fe3+ [cytosol] + H+ [cytosol] + phosphate [cytosol] | several | - | 272620.3.peg.527 | -
Active Transport | Citrate [extracellular space] + H+ [extracellular space] ⇌ Citrate [cytosol] + H+ [cytosol] | several | - | - | -
formate transport in via proton symport | Formate [extracellular space] + H+ [extracellular space] ⇌ Formate [cytosol] + H+ [cytosol] | several | - | - | -
D-fructose transport via PEP:Pyr PTS | D-Fructose [extracellular space] + Phosphoenolpyruvate [cytosol] → D-Fructose 1-phosphate [cytosol] + pyruvate [cytosol] | several | - | 272620.3.peg.1755 and 272620.3.peg.2604 and 272620.3.peg.2606 and 272620.3.peg.2768 and 272620.3.peg.2769 | -
D-fructose transport in via proton symport reversible | D-Fructose [extracellular space] + H+ [extracellular space] ⇌ D-Fructose [cytosol] + H+ [cytosol] | several | - | - | -
L-fucose transport via proton symport (2 per proton) | 2 L-fucose [extracellular space] + H+ [extracellular space] ⇌ 2 L-fucose [cytosol] + H+ [cytosol] | several | - | - | -
Glucose-6-phosphate transport via phosphate antiport | D-Glucose 6-phosphate [extracellular space] + 2 phosphate [cytosol] ⇌ D-Glucose 6-phosphate [cytosol] + 2 phosphate [extracellular space] | several | - | 272620.3.peg.4111 | -
galactarate transport in via proton symport | D-Galactarate [extracellular space] + H+ [extracellular space] ⇌ D-Galactarate [cytosol] + H+ [cytosol] | several | - | 272620.3.peg.3130 or 272620.3.peg.3583 or 272620.3.peg.840 | -
D-galactonate transport via proton symport, reversible | D-Galactonate [extracellular space] + H+ [extracellular space] ⇌ D-Galactonate [cytosol] + H+ [cytosol] | several | - | 272620.3.peg.3379 or 272620.3.peg.4135 | -
Galactitol transport via PEP:Pyr PTS | galactitol [extracellular space] + Phosphoenolpyruvate [cytosol] → Galactitol 1-phosphate [cytosol] + pyruvate [cytosol] | several | - | 272620.3.peg.2768 and 272620.3.peg.2769 and 272620.3.peg.3593 and 272620.3.peg.3594 and 272620.3.peg.3595 | -
galacturonate transport in via proton symport | D-Galacturonate [cytosol] + H+ [cytosol] ⇌ D-Galacturonate [extracellular space] + H+ [extracellular space] | several | - | 272620.3.peg.3564 or 272620.3.peg.869 | -
D-galactose transport via ABC system | ATP [cytosol] + D-Galactose [extracellular space] + H2O [cytosol] → ADP [cytosol] + D-Galactose [cytosol] + H+ [cytosol] + phosphate [cytosol] | several | 3.6.3.17 | 272620.3.peg.2591 and 272620.3.peg.2592 and 272620.3.peg.2593 | -
D-Galactose Transport via Proton Symport | D-Galactose [extracellular space] + 2 H+ [extracellular space] ⇌ D-Galactose [cytosol] + 2 H+ [cytosol] | several | - | 272620.3.peg.3384 | -
Glycoaldehydye reversible transport | glycolaldehyde [extracellular space] ⇌ glycolaldehyde [cytosol] | several | - | - | -
D-gluconate transport via proton symport, reversible | D-gluconate [extracellular space] + H+ [extracellular space] ⇌ D-gluconate [cytosol] + H+ [cytosol] | several | - | 272620.3.peg.3828 | -
glucarate transport in via proton symport | D-glucarate(2-) [extracellular space] + H+ [extracellular space] ⇌ D-glucarate(2-) [cytosol] + H+ [cytosol] | several | - | 272620.3.peg.3130 or 272620.3.peg.3583 or 272620.3.peg.840 | -
glucuronate transport in via proton symport | D-glucuronate [extracellular space] + H+ [extracellular space] ⇌ D-glucuronate [cytosol] + H+ [cytosol] | several | - | 272620.3.peg.3564 or 272620.3.peg.869 | -
D-glucose transport via ABC system | ATP [cytosol] + D-glucose [extracellular space] + H2O [cytosol] → ADP [cytosol] + D-glucose [cytosol] + H+ [cytosol] + phosphate [cytosol] | several | 3.6.3.17 | 272620.3.peg.3259 | -
D-glucose transport via PEP:Pyr PTS | D-glucose [extracellular space] + Phosphoenolpyruvate [cytosol] → D-Glucose 6-phosphate [cytosol] + pyruvate [cytosol] | several | - | (272620.3.peg.1116 and 272620.3.peg.2768 and 272620.3.peg.2769 and 272620.3.peg.2770) or 272620.3.peg.1516 or 272620.3.peg.1701 or 272620.3.peg.4127 | -
L-glutamine transport via ABC system | ATP [cytosol] + L-glutamine [extracellular space] + H2O [cytosol] → ADP [cytosol] + L-glutamine [cytosol] + H+ [cytosol] + phosphate [cytosol] | several | 3.6.3.21 | (272620.3.peg.2111 and 272620.3.peg.853) or (272620.3.peg.5164 and 272620.3.peg.5165 and 272620.3.peg.853 and 272620.3.peg.854 and 272620.3.peg.855) | -
L-glutamate transport via ABC system | ATP [cytosol] + L-glutamate(1-) [extracellular space] + H2O [cytosol] → ADP [cytosol] + L-glutamate(1-) [cytosol] + H+ [cytosol] + phosphate [cytosol] | several | 3.6.3.21 | 272620.3.peg.699 and 272620.3.peg.700 and 272620.3.peg.701 and 272620.3.peg.702 | -
L-glutamate transport via proton symport, reversible | L-glutamate(1-) [extracellular space] + H+ [extracellular space] ⇌ L-glutamate(1-) [cytosol] + H+ [cytosol] | several | - | 272620.3.peg.4497 | -
Glycyl-L-asparagine transport via ABC system | ATP [cytosol] + Glycyl-L-asparagine [extracellular space] + H2O [cytosol] → ADP [cytosol] + Glycyl-L-asparagine [cytosol] + H+ [cytosol] + phosphate [cytosol] | several | - | 272620.3.peg.1025 or 272620.3.peg.1929 or (272620.3.peg.2032 and 272620.3.peg.2034 and 272620.3.peg.2036) or (272620.3.peg.2210 and 272620.3.peg.2211 and 272620.3.peg.2212 and 272620.3.peg.2214) or 272620.3.peg.2542 or 272620.3.peg.2618 or 272620.3.peg.3943 or 272620.3.peg.600 | -
Glycyl-L-aspartate transport via ABC system | ATP [cytosol] + Glycyl-L-aspartate [extracellular space] + H2O [cytosol] → ADP [cytosol] + Glycyl-L-aspartate [cytosol] + H+ [cytosol] + phosphate [cytosol] | several | - | 272620.3.peg.1025 or 272620.3.peg.1929 or (272620.3.peg.2032 and 272620.3.peg.2034 and 272620.3.peg.2036) or (272620.3.peg.2210 and 272620.3.peg.2211 and 272620.3.peg.2212 and 272620.3.peg.2214) or 272620.3.peg.2542 or 272620.3.peg.2618 or 272620.3.peg.3943 or 272620.3.peg.600 | -
Glycine betaine transport via ABC system | ATP [cytosol] + glycine betaine [extracellular space] + H2O [cytosol] → ADP [cytosol] + glycine betaine [cytosol] + H+ [cytosol] + phosphate [cytosol] | several | - | 272620.3.peg.3013 and 272620.3.peg.3015 | -
Glycine betaine transport via proton symport, reversible | glycine betaine [extracellular space] + H+ [extracellular space] ⇌ glycine betaine [cytosol] + H+ [cytosol] | several | - | 272620.3.peg.1031 | -
sn-Glycerol 3-phosphate transport via ABC system | ATP [cytosol] + Glycerol 3-phosphate [extracellular space] + H2O [cytosol] → ADP [cytosol] + Glycerol 3-phosphate [cytosol] + H+ [cytosol] + phosphate [cytosol] | several | 3.6.3.20 | 272620.3.peg.3855 | -
glycerol-3-phosphate transport in via proton symport | Glycerol 3-phosphate [extracellular space] + H+ [extracellular space] ⇌ Glycerol 3-phosphate [cytosol] + H+ [cytosol] | several | - | 272620.3.peg.2651 | -
Gly-Cys ABC transporter | ATP [cytosol] + Gly-Cys [extracellular space] + H2O [cytosol] → ADP [cytosol] + Gly-Cys [cytosol] + H+ [cytosol] + phosphate [cytosol] | several | - | 272620.3.peg.1025 or 272620.3.peg.1929 or (272620.3.peg.2032 and 272620.3.peg.2034 and 272620.3.peg.2036) or (272620.3.peg.2210 and 272620.3.peg.2211 and 272620.3.peg.2212 and 272620.3.peg.2214) or 272620.3.peg.2542 or 272620.3.peg.2618 or 272620.3.peg.3943 or 272620.3.peg.600 | -
Glycerol Transport via Channel | Glycerol [cytosol] ⇌ Glycerol [extracellular space] | several | - | 272620.3.peg.3526 or 272620.3.peg.4050 | -
Glycyl-L-glutamine transport via ABC system | ATP [cytosol] + Glycyl-L-glutamine [extracellular space] + H2O [cytosol] → ADP [cytosol] + Glycyl-L-glutamine [cytosol] + H+ [cytosol] + phosphate [cytosol] | several | - | 272620.3.peg.1025 or 272620.3.peg.1929 or (272620.3.peg.2032 and 272620.3.peg.2034 and 272620.3.peg.2036) or (272620.3.peg.2210 and 272620.3.peg.2211 and 272620.3.peg.2212 and 272620.3.peg.2214) or 272620.3.peg.2542 or 272620.3.peg.2618 or 272620.3.peg.3943 or 272620.3.peg.600 | -
Glycyl-L-glutamate transport via ABC system | ATP [cytosol] + Glycyl-L-glutamate [extracellular space] + H2O [cytosol] → ADP [cytosol] + Glycyl-L-glutamate [cytosol] + H+ [cytosol] + phosphate [cytosol] | several | - | 272620.3.peg.1025 or 272620.3.peg.1929 or (272620.3.peg.2032 and 272620.3.peg.2034 and 272620.3.peg.2036) or (272620.3.peg.2210 and 272620.3.peg.2211 and 272620.3.peg.2212 and 272620.3.peg.2214) or 272620.3.peg.2542 or 272620.3.peg.2618 or 272620.3.peg.3943 or 272620.3.peg.600 | -
Transport of Glycylleucine by the Apical Pept1 Amino Acid Transporters | Glycylleucine [extracellular space] + H+ [extracellular space] → Glycylleucine [cytosol] + H+ [cytosol] | several | - | 272620.3.peg.1025 or 272620.3.peg.1929 or (272620.3.peg.2032 and 272620.3.peg.2034 and 272620.3.peg.2036) or (272620.3.peg.2210 and 272620.3.peg.2211 and 272620.3.peg.2212 and 272620.3.peg.2214) or 272620.3.peg.2542 or 272620.3.peg.2618 or 272620.3.peg.3943 or 272620.3.peg.600 | -
Glycyl-L-methionine transport via ABC system | ATP [cytosol] + Glycyl-L-methionine [extracellular space] + H2O [cytosol] → ADP [cytosol] + Glycyl-L-methionine [cytosol] + H+ [cytosol] + phosphate [cytosol] | several | - | 272620.3.peg.1025 or 272620.3.peg.1929 or (272620.3.peg.2032 and 272620.3.peg.2034 and 272620.3.peg.2036) or (272620.3.peg.2210 and 272620.3.peg.2211 and 272620.3.peg.2212 and 272620.3.peg.2214) or 272620.3.peg.2542 or 272620.3.peg.2618 or 272620.3.peg.3943 or 272620.3.peg.600 | -
Glycyl-L-phenylalanine transport via ABC system | ATP [cytosol] + Glycylphenylalanine [extracellular space] + H2O [cytosol] → ADP [cytosol] + Glycylphenylalanine [cytosol] + H+ [cytosol] + phosphate [cytosol] | several | - | 272620.3.peg.1025 or 272620.3.peg.1929 or (272620.3.peg.2032 and 272620.3.peg.2034 and 272620.3.peg.2036) or (272620.3.peg.2210 and 272620.3.peg.2211 and 272620.3.peg.2212 and 272620.3.peg.2214) or 272620.3.peg.2542 or 272620.3.peg.2618 or 272620.3.peg.3943 or 272620.3.peg.600 | -
Glycyl-L-proline transport via ABC system | ATP [cytosol] + Glycylproline [extracellular space] + H2O [cytosol] → ADP [cytosol] + Glycylproline [cytosol] + H+ [cytosol] + phosphate [cytosol] | several | - | 272620.3.peg.1025 or 272620.3.peg.1929 or (272620.3.peg.2032 and 272620.3.peg.2034 and 272620.3.peg.2036) or (272620.3.peg.2210 and 272620.3.peg.2211 and 272620.3.peg.2212 and 272620.3.peg.2214) or 272620.3.peg.2542 or 272620.3.peg.2618 or 272620.3.peg.3943 or 272620.3.peg.600 | -
Glycyl-L-tyrosine transport via ABC system | ATP [cytosol] + Glycyl-L-tyrosine [extracellular space] + H2O [cytosol] → ADP [cytosol] + Glycyl-L-tyrosine [cytosol] + H+ [cytosol] + phosphate [cytosol] | several | - | 272620.3.peg.1025 or 272620.3.peg.1929 or (272620.3.peg.2032 and 272620.3.peg.2034 and 272620.3.peg.2036) or (272620.3.peg.2210 and 272620.3.peg.2211 and 272620.3.peg.2212 and 272620.3.peg.2214) or 272620.3.peg.2542 or 272620.3.peg.2618 or 272620.3.peg.3943 or 272620.3.peg.600 | -
Glycine Reversible Transport via Proton Symport | Glycine [extracellular space] + H+ [extracellular space] ⇌ Glycine [cytosol] + H+ [cytosol] | several | - | 272620.3.peg.1031 or 272620.3.peg.1502 or 272620.3.peg.4616 or 272620.3.peg.7 | -
Guanosine Transport in via Proton Symport Reversible | Guanosine [extracellular space] + H+ [extracellular space] ⇌ Guanosine [cytosol] + H+ [cytosol] | several | - | 272620.3.peg.3404 or 272620.3.peg.554 | -
H2O Transport via Diffusion | H2O [extracellular space] ⇌ H2O [cytosol] | several | - | - | -
h2s transport (diffusion) | Hydrogen sulfide [extracellular space] ⇌ Hydrogen sulfide [cytosol] | several | - | - | -